Nucleotide salvage pathway in Klebsiella pneumoniae subsp pneumoniae KPNIH18
Subsystem of AGORA2 Klebsiella pneumoniae subsp pneumoniae KPNIH18, a genome-scale metabolic model of Klebsiella pneumoniae subsp pneumoniae KPNIH18, version 2.01. It holds 4 reactions and 6 genes.
Reactions are grouped by the subsystem they have in other AGORA2 strains.

1. Adenine Phosphoribosyltransferase, EC 2.4.2.7, 2.4.2.8
   Adenine + 5-Phospho-alpha-D-ribose 1-diphosphate → AMP + Diphosphate  (cytoplasm)
   Genes: KPNIH18_RS22565 or WP_002892145.1

2. Guanine Phosphoribosyltransferase, EC 2.4.2.22, 2.4.2.7, 2.4.2.8
   Guanine + 5-Phospho-alpha-D-ribose 1-diphosphate → GMP + Diphosphate  (cytoplasm)
   Genes: KPNIH18_RS09150 or KPNIH18_RS06555

3. Hypoxanthine Phosphoribosyltransferase (Hypoxanthine), EC 2.4.2.8
   Hypoxanthine + 5-Phospho-alpha-D-ribose 1-diphosphate → IMP + Diphosphate  (cytoplasm)
   Genes: KPNIH18_RS09150

4. uracil phosphoribosyltransferase, EC 2.4.2.9
   5-Phospho-alpha-D-ribose 1-diphosphate + uracil → Diphosphate + UMP  (cytoplasm)
   Genes: unknown gene and (KPNIH18_RS26195 or WP_002913827.1)